One subsystem of modelKMX_Humantransferin (edkerk/pcSecYeastSpecies), a genome-scale metabolic model of an organism or community that the file does not name: 21470 reactions and 269 genes (part 9 of 97).
The model file names no subsystems; reactions are grouped by the subsystem or pathway that their identifiers have in BiGG, VMH, KEGG or MetaCyc, so a group may be only a fragment of its pathway.

1115. KLMA_20600_M8_COPII_common_ERGLA_Sec12p_Sar1p_Sec23p_Sec24p_Erv29p COPII formation
   KLMA_20600_M8_COP_coated [endoplasmic reticulum] -> KLMA 20600 M8 COP coated [cytoplasm]

1116. KLMA_20600_M8_COPII_common_ERGLA_Ypt1p_Uso1p_bug1p_Bet3p_Bet5p_Trs20p_Trs23p_Trs31p_Trs33p COPII fusion
   H2O [cytoplasm] + GTP [cytoplasm] + KLMA 20600 M8 COP coated [cytoplasm] -> H+ [cytoplasm] + phosphate [cytoplasm] + GDP [cytoplasm] + KLMA 20600 M8[Golgi] [Golgi]

1117. KLMA 20600 M9 ERAD misfold sec Kar2p complex
   14 H2O[endoplasmic reticulum] + 14 ATP [endoplasmic reticulum] + KLMA_20600_M9 [endoplasmic reticulum] -> 14 H+[endoplasmic reticulum] + 14 phosphate [endoplasmic reticulum] + 14 ADP [endoplasmic reticulum] + KLMA_20600_M9_misf [endoplasmic reticulum]

1118. KLMA_20600_M9_ER demanosylation_s_ERAD3A_sec_Mns1p_complex
   2 H2O[endoplasmic reticulum] + KLMA_20600_M9_misf_G1 [endoplasmic reticulum] -> 2 D-mannose [endoplasmic reticulum] + KLMA_20600_M9_misf_G2 [endoplasmic reticulum]

1119. KLMA_20600_M9_ERNG_FL_NG_Htm1p_Pdi1P complex ER demanosylation
   2 H2O[endoplasmic reticulum] + KLMA_20600_M9_misf_G2 [endoplasmic reticulum] -> 2 D-mannose [endoplasmic reticulum] + KLMA_20600_M9_misf_G3 [endoplasmic reticulum]

1120. KLMA 20600 M9 cycle accumulation sec acc kar2p complex
   140 H2O[endoplasmic reticulum] + 140 ATP [endoplasmic reticulum] + KLMA_20600_M9_misf2 [endoplasmic reticulum] -> 140 H+[endoplasmic reticulum] + 140 phosphate [endoplasmic reticulum] + 140 ADP [endoplasmic reticulum] + KLMA_20600_M9_misfolding_acc [endoplasmic reticulum]

1121. KLMA_20612_OG_M1_ERNG_FLI_NG_Cwh41p_complex ER Glycan trimming I
   2 H2O[endoplasmic reticulum] + KLMA_20612_OG_M1_G3M9 [endoplasmic reticulum] -> 2 D-glucose[endoplasmic reticulum] + KLMA_20612_OG_M1_G2M9 [endoplasmic reticulum]

1122. KLMA_20612_OG_M1_ERNG_FLII_NG_Rot2p_complex ER Glycan trimming II
   2 H2O[endoplasmic reticulum] + KLMA_20612_OG_M1_G2M9 [endoplasmic reticulum] -> 2 D-glucose[endoplasmic reticulum] + KLMA_20612_OG_M1_G1M9 [endoplasmic reticulum]

1123. KLMA_20612_OG_M1_ERNG_FLIII_NG_Rot2p_complex ER Glycan trimming III
   2 H2O[endoplasmic reticulum] + KLMA_20612_OG_M1_G1M9 [endoplasmic reticulum] -> 2 D-glucose[endoplasmic reticulum] + KLMA_20612_OG_M1_M9 [endoplasmic reticulum]

1124. KLMA_20612_OG_M1_ERNG_FLIV_NG_Mns1p_complex ER demanosylation I
   2 H2O[endoplasmic reticulum] + KLMA_20612_OG_M1_M9 [endoplasmic reticulum] -> 2 D-mannose [endoplasmic reticulum] + KLMA_20612_OG_M1_M8 [endoplasmic reticulum]

1125. KLMA_20612_OG_M1_M8_COPII_TransM_ERGL1B_sec_Sec12p_Sar1p_Sec23p_Sec24p_Bet1p_Bos1p_complex Pre budding complex forming for soluble proteins
   H2O[endoplasmic reticulum] + GTP [endoplasmic reticulum] + KLMA_20612_OG_M1_M8 [endoplasmic reticulum] -> H+[endoplasmic reticulum] + GDP [endoplasmic reticulum] + phosphate [endoplasmic reticulum] + KLMA_20612_OG_M1_M8_COP_coated [endoplasmic reticulum]

1126. KLMA_20612_OG_M1_M8_COPII_common_ERGLA_Sec12p_Sar1p_Sec23p_Sec24p_Erv29p COPII formation
   KLMA_20612_OG_M1_M8_COP_coated [endoplasmic reticulum] -> KLMA 20612 OG M1 M8 COP coated [cytoplasm]

1127. KLMA_20612_OG_M1_M8_COPII_common_ERGLA_Ypt1p_Uso1p_bug1p_Bet3p_Bet5p_Trs20p_Trs23p_Trs31p_Trs33p COPII fusion
   H2O [cytoplasm] + GTP [cytoplasm] + KLMA 20612 OG M1 M8 COP coated [cytoplasm] -> H+ [cytoplasm] + phosphate [cytoplasm] + GDP [cytoplasm] + KLMA 20612 OG M1 M8[Golgi] [Golgi]

1128. KLMA 20612 OG M1 M9 ERAD misfold sec Kar2p complex
   12 H2O[endoplasmic reticulum] + 12 ATP [endoplasmic reticulum] + KLMA_20612_OG_M1_M9 [endoplasmic reticulum] -> 12 H+[endoplasmic reticulum] + 12 phosphate [endoplasmic reticulum] + 12 ADP [endoplasmic reticulum] + KLMA_20612_OG_M1_M9_misf [endoplasmic reticulum]

1129. KLMA_20612_OG_M1_M9_ER demanosylation_s_ERAD3A_sec_Mns1p_complex
   2 H2O[endoplasmic reticulum] + KLMA_20612_OG_M1_M9_misf_G1 [endoplasmic reticulum] -> 2 D-mannose [endoplasmic reticulum] + KLMA_20612_OG_M1_M9_misf_G2 [endoplasmic reticulum]

1130. KLMA_20612_OG_M1_M9_ERNG_FL_NG_Htm1p_Pdi1P complex ER demanosylation
   2 H2O[endoplasmic reticulum] + KLMA_20612_OG_M1_M9_misf_G2 [endoplasmic reticulum] -> 2 D-mannose [endoplasmic reticulum] + KLMA_20612_OG_M1_M9_misf_G3 [endoplasmic reticulum]

1131. KLMA 20612 OG M1 M9 cycle accumulation sec acc kar2p complex
   120 H2O[endoplasmic reticulum] + 120 ATP [endoplasmic reticulum] + KLMA_20612_OG_M1_M9_misf2 [endoplasmic reticulum] -> 120 H+[endoplasmic reticulum] + 120 phosphate [endoplasmic reticulum] + 120 ADP [endoplasmic reticulum] + KLMA_20612_OG_M1_M9_misfolding_acc [endoplasmic reticulum]

1132. KLMA 20626 OG M1 ERAD misfold sec Kar2p complex
   4 H2O[endoplasmic reticulum] + 4 ATP [endoplasmic reticulum] + KLMA_20626_OG_M1 [endoplasmic reticulum] -> 4 H+[endoplasmic reticulum] + 4 phosphate [endoplasmic reticulum] + 4 ADP [endoplasmic reticulum] + KLMA_20626_OG_M1_misf [endoplasmic reticulum]

1133. KLMA 20626 OG M1 cycle accumulation sec acc kar2p complex
   40 H2O[endoplasmic reticulum] + 40 ATP [endoplasmic reticulum] + KLMA_20626_OG_M1_misf2 [endoplasmic reticulum] -> 40 H+[endoplasmic reticulum] + 40 phosphate [endoplasmic reticulum] + 40 ADP [endoplasmic reticulum] + KLMA_20626_OG_M1_misfolding_acc [endoplasmic reticulum]

1134. KLMA_20626_OG_M1_COPII_TransM_ERGL1B_sec_Sec12p_Sar1p_Sec23p_Sec24p_Bet1p_Bos1p_complex Pre budding complex forming for soluble proteins
   H2O[endoplasmic reticulum] + GTP [endoplasmic reticulum] + KLMA_20626_OG_M1 [endoplasmic reticulum] -> H+[endoplasmic reticulum] + GDP [endoplasmic reticulum] + phosphate [endoplasmic reticulum] + KLMA_20626_OG_M1_COP_coated [endoplasmic reticulum]

1135. KLMA_20626_OG_M1_COPII_common_ERGLA_Sec12p_Sar1p_Sec23p_Sec24p_Erv29p COPII formation
   KLMA_20626_OG_M1_COP_coated [endoplasmic reticulum] -> KLMA 20626 OG M1 COP coated [cytoplasm]

1136. KLMA_20626_OG_M1_COPII_common_ERGLA_Ypt1p_Uso1p_bug1p_Bet3p_Bet5p_Trs20p_Trs23p_Trs31p_Trs33p COPII fusion
   H2O [cytoplasm] + GTP [cytoplasm] + KLMA 20626 OG M1 COP coated [cytoplasm] -> H+ [cytoplasm] + phosphate [cytoplasm] + GDP [cytoplasm] + KLMA 20626 OG M1[Golgi] [Golgi]

1137. KLMA 20638 ERAD misfold sec Kar2p complex
   14 H2O[endoplasmic reticulum] + 14 ATP [endoplasmic reticulum] + KLMA_20638 [endoplasmic reticulum] -> 14 H+[endoplasmic reticulum] + 14 phosphate [endoplasmic reticulum] + 14 ADP [endoplasmic reticulum] + KLMA_20638_misf [endoplasmic reticulum]

1138. KLMA 20638 cycle accumulation sec acc kar2p complex
   140 H2O[endoplasmic reticulum] + 140 ATP [endoplasmic reticulum] + KLMA_20638_misf2 [endoplasmic reticulum] -> 140 H+[endoplasmic reticulum] + 140 phosphate [endoplasmic reticulum] + 140 ADP [endoplasmic reticulum] + KLMA_20638_misfolding_acc [endoplasmic reticulum]

1139. KLMA_20638_COPII_TransM_ERGL1B_sec_Sec12p_Sar1p_Sec23p_Sec24p_Bet1p_Bos1p_complex Pre budding complex forming for soluble proteins
   H2O[endoplasmic reticulum] + GTP [endoplasmic reticulum] + KLMA_20638 [endoplasmic reticulum] -> H+[endoplasmic reticulum] + GDP [endoplasmic reticulum] + phosphate [endoplasmic reticulum] + KLMA_20638_COP_coated [endoplasmic reticulum]

1140. KLMA_20638_COPII_common_ERGLA_Sec12p_Sar1p_Sec23p_Sec24p_Erv29p COPII formation
   KLMA_20638_COP_coated [endoplasmic reticulum] -> KLMA 20638 COP coated [cytoplasm]

1141. KLMA_20638_COPII_common_ERGLA_Ypt1p_Uso1p_bug1p_Bet3p_Bet5p_Trs20p_Trs23p_Trs31p_Trs33p COPII fusion
   H2O [cytoplasm] + GTP [cytoplasm] + KLMA 20638 COP coated [cytoplasm] -> H+ [cytoplasm] + phosphate [cytoplasm] + GDP [cytoplasm] + KLMA_20638[Golgi] [Golgi]

1142. KLMA_20644_ERNG_FLI_NG_Cwh41p_complex ER Glycan trimming I
   8 H2O[endoplasmic reticulum] + KLMA_20644_G3M9 [endoplasmic reticulum] -> 8 D-glucose[endoplasmic reticulum] + KLMA_20644_G2M9 [endoplasmic reticulum]

1143. KLMA_20644_ERNG_FLII_NG_Rot2p_complex ER Glycan trimming II
   8 H2O[endoplasmic reticulum] + KLMA_20644_G2M9 [endoplasmic reticulum] -> 8 D-glucose[endoplasmic reticulum] + KLMA_20644_G1M9 [endoplasmic reticulum]

1144. KLMA_20644_ERNG_FLIII_NG_Rot2p_complex ER Glycan trimming III
   8 H2O[endoplasmic reticulum] + KLMA_20644_G1M9 [endoplasmic reticulum] -> 8 D-glucose[endoplasmic reticulum] + KLMA_20644_M9 [endoplasmic reticulum]

1145. KLMA_20644_ERNG_FLIV_NG_Mns1p_complex ER demanosylation I
   8 H2O[endoplasmic reticulum] + KLMA_20644_M9 [endoplasmic reticulum] -> 8 D-mannose [endoplasmic reticulum] + KLMA_20644_M8 [endoplasmic reticulum]

1146. KLMA_20644_M8_COPII_TransM_ERGL1B_sec_Sec12p_Sar1p_Sec23p_Sec24p_Bet1p_Bos1p_complex Pre budding complex forming for soluble proteins
   H2O[endoplasmic reticulum] + GTP [endoplasmic reticulum] + KLMA_20644_M8 [endoplasmic reticulum] -> H+[endoplasmic reticulum] + GDP [endoplasmic reticulum] + phosphate [endoplasmic reticulum] + KLMA_20644_M8_COP_coated [endoplasmic reticulum]

1147. KLMA_20644_M8_COPII_common_ERGLA_Sec12p_Sar1p_Sec23p_Sec24p_Erv29p COPII formation
   KLMA_20644_M8_COP_coated [endoplasmic reticulum] -> KLMA 20644 M8 COP coated [cytoplasm]

1148. KLMA_20644_M8_COPII_common_ERGLA_Ypt1p_Uso1p_bug1p_Bet3p_Bet5p_Trs20p_Trs23p_Trs31p_Trs33p COPII fusion
   H2O [cytoplasm] + GTP [cytoplasm] + KLMA 20644 M8 COP coated [cytoplasm] -> H+ [cytoplasm] + phosphate [cytoplasm] + GDP [cytoplasm] + KLMA 20644 M8[Golgi] [Golgi]

1149. KLMA 20644 M9 ERAD misfold sec Kar2p complex
   39 H2O[endoplasmic reticulum] + 39 ATP [endoplasmic reticulum] + KLMA_20644_M9 [endoplasmic reticulum] -> 39 H+[endoplasmic reticulum] + 39 phosphate [endoplasmic reticulum] + 39 ADP [endoplasmic reticulum] + KLMA_20644_M9_misf [endoplasmic reticulum]

1150. KLMA_40003_GPI_GPI transfer using sugar and lipid dispatched from misfolded GPI protein_GPIR_complex
   6-O-2-O-alpha-D-mannosyl-(1-2)-{alpha-D-mannosyl-2-O-((2-aminoethyl)phosphoryl)-(1-2)-alpha-D-mannosyl-(1-6)-2-O-((2-aminoethyl)phosphoryl)-alpha-D-mannosyl-(1-4)-alpha-D-glucosaminyl}-O-inositol-P-ceramide C (C26) [endoplasmic reticulum] + KLMA_40003 [endoplasmic reticulum] -> H2O[endoplasmic reticulum] + KLMA_40003_GPI_G6 [endoplasmic reticulum]

1151. KLMA_40003_GPI_G6_OG_EROG_Pmt2p_Pmt5p_Pmt1p_Pmt6p_Pmt4p_Pmt3p_complex ER O-glycosylation
   2 dolichyl D-mannosyl phosphate [endoplasmic reticulum] + KLMA_40003_GPI_G6 [endoplasmic reticulum] -> 2 dolichyl phosphate[endoplasmic reticulum] + KLMA_40003_GPI_G6_OG_M1 [endoplasmic reticulum]

1152. KLMA_40003_GPI_G6_OG_M1_ERNG_NG_OSTC_complex ER N-glycosylation
   11 Glucose(3)Mannose(9)GlucoseNAc(2)-PP-dolichol [endoplasmic reticulum] + KLMA_40003_GPI_G6_OG_M1 [endoplasmic reticulum] -> 11 dolichyl phosphate[endoplasmic reticulum] + KLMA_40003_GPI_G6_OG_M1_G3M9 [endoplasmic reticulum]

1153. KLMA_40003_GPI_G6_OG_M1_ERNG_FLI_NG_Cwh41p_complex ER Glycan trimming I
   11 H2O[endoplasmic reticulum] + KLMA_40003_GPI_G6_OG_M1_G3M9 [endoplasmic reticulum] -> 11 D-glucose[endoplasmic reticulum] + KLMA_40003_GPI_G6_OG_M1_G2M9 [endoplasmic reticulum]

1154. KLMA_40003_GPI_G6_OG_M1_ERNG_FLII_NG_Rot2p_complex ER Glycan trimming II
   11 H2O[endoplasmic reticulum] + KLMA_40003_GPI_G6_OG_M1_G2M9 [endoplasmic reticulum] -> 11 D-glucose[endoplasmic reticulum] + KLMA_40003_GPI_G6_OG_M1_G1M9 [endoplasmic reticulum]

1155. KLMA_40003_GPI_G6_OG_M1_ERNG_FLIII_NG_Rot2p_complex ER Glycan trimming III
   11 H2O[endoplasmic reticulum] + KLMA_40003_GPI_G6_OG_M1_G1M9 [endoplasmic reticulum] -> 11 D-glucose[endoplasmic reticulum] + KLMA_40003_GPI_G6_OG_M1_M9 [endoplasmic reticulum]

1156. KLMA_40003_GPI_G6_OG_M1_ERNG_FLIV_NG_Mns1p_complex ER demanosylation I
   11 H2O[endoplasmic reticulum] + KLMA_40003_GPI_G6_OG_M1_M9 [endoplasmic reticulum] -> 11 D-mannose [endoplasmic reticulum] + KLMA_40003_GPI_G6_OG_M1_M8 [endoplasmic reticulum]

1157. KLMA_40003_GPI_G6_OG_M1_M8_COPII_GPI_ERGL1C_sec_Sec12p_Sar1p_Sec23p_Sec24p_Emp24p_Erp1p_Erp2p_Erv25p_Bos1p_Bet1p_complex Pre budding complex forming for GPI-anchored proteins
   H2O[endoplasmic reticulum] + GTP [endoplasmic reticulum] + KLMA_40003_GPI_G6_OG_M1_M8 [endoplasmic reticulum] -> H+[endoplasmic reticulum] + GDP [endoplasmic reticulum] + phosphate [endoplasmic reticulum] + KLMA_40003_GPI_G6_OG_M1_M8_GPI_G1_COP [endoplasmic reticulum]

1158. KLMA_40003_GPI_G6_OG_M1_M8_COPII_GPI_ERGLB_Sec13p_Sec31p_Sec16p_Sed4p_Sec5p_Sec17p COPII formation
   KLMA_40003_GPI_G6_OG_M1_M8_GPI_G1_COP [endoplasmic reticulum] -> KLMA 40003 GPI G6 OG M1 M8 GPI G2 COP [cytoplasm]

1159. KLMA_40003_GPI_G6_OG_M1_M8_COPII_GPI_ERGLB_Ypt1p_Uso1p_bug1p_Bet3p_Bet5p_Trs20p_Trs23p_Trs31p_Trs33p COPII fusion
   H2O [cytoplasm] + GTP [cytoplasm] + KLMA 40003 GPI G6 OG M1 M8 GPI G2 COP [cytoplasm] -> H+ [cytoplasm] + phosphate [cytoplasm] + GDP [cytoplasm] + KLMA 40003 GPI G6 OG M1 M8[Golgi] [Golgi]

1160. KLMA 40003 GPI G6 OG M1 M9 ERAD misfold sec Kar2p complex
   12 H2O[endoplasmic reticulum] + 12 ATP [endoplasmic reticulum] + KLMA_40003_GPI_G6_OG_M1_M9 [endoplasmic reticulum] -> 12 H+[endoplasmic reticulum] + 12 phosphate [endoplasmic reticulum] + 12 ADP [endoplasmic reticulum] + KLMA_40003_GPI_G6_OG_M1_M9_misf [endoplasmic reticulum]

1161. KLMA_20644_M9_ER demanosylation_s_ERAD3A_sec_Mns1p_complex
   8 H2O[endoplasmic reticulum] + KLMA_20644_M9_misf_G1 [endoplasmic reticulum] -> 8 D-mannose [endoplasmic reticulum] + KLMA_20644_M9_misf_G2 [endoplasmic reticulum]

1162. KLMA_20644_M9_ERNG_FL_NG_Htm1p_Pdi1P complex ER demanosylation
   8 H2O[endoplasmic reticulum] + KLMA_20644_M9_misf_G2 [endoplasmic reticulum] -> 8 D-mannose [endoplasmic reticulum] + KLMA_20644_M9_misf_G3 [endoplasmic reticulum]

1163. KLMA 20644 M9 cycle accumulation sec acc kar2p complex
   390 H2O[endoplasmic reticulum] + 390 ATP [endoplasmic reticulum] + KLMA_20644_M9_misf2 [endoplasmic reticulum] -> 390 H+[endoplasmic reticulum] + 390 phosphate [endoplasmic reticulum] + 390 ADP [endoplasmic reticulum] + KLMA_20644_M9_misfolding_acc [endoplasmic reticulum]

1164. KLMA_20657_OG_M1_ERNG_FLI_NG_Cwh41p_complex ER Glycan trimming I
   H2O[endoplasmic reticulum] + KLMA_20657_OG_M1_G3M9 [endoplasmic reticulum] -> D-glucose[endoplasmic reticulum] + KLMA_20657_OG_M1_G2M9 [endoplasmic reticulum]

1165. KLMA_20657_OG_M1_ERNG_FLII_NG_Rot2p_complex ER Glycan trimming II
   H2O[endoplasmic reticulum] + KLMA_20657_OG_M1_G2M9 [endoplasmic reticulum] -> D-glucose[endoplasmic reticulum] + KLMA_20657_OG_M1_G1M9 [endoplasmic reticulum]

1166. KLMA_20657_OG_M1_ERNG_FLIII_NG_Rot2p_complex ER Glycan trimming III
   H2O[endoplasmic reticulum] + KLMA_20657_OG_M1_G1M9 [endoplasmic reticulum] -> D-glucose[endoplasmic reticulum] + KLMA_20657_OG_M1_M9 [endoplasmic reticulum]

1167. KLMA_20657_OG_M1_ERNG_FLIV_NG_Mns1p_complex ER demanosylation I
   H2O[endoplasmic reticulum] + KLMA_20657_OG_M1_M9 [endoplasmic reticulum] -> D-mannose [endoplasmic reticulum] + KLMA_20657_OG_M1_M8 [endoplasmic reticulum]

1168. KLMA_20657_OG_M1_M8_COPII_TransM_ERGL1B_sec_Sec12p_Sar1p_Sec23p_Sec24p_Bet1p_Bos1p_complex Pre budding complex forming for soluble proteins
   H2O[endoplasmic reticulum] + GTP [endoplasmic reticulum] + KLMA_20657_OG_M1_M8 [endoplasmic reticulum] -> H+[endoplasmic reticulum] + GDP [endoplasmic reticulum] + phosphate [endoplasmic reticulum] + KLMA_20657_OG_M1_M8_COP_coated [endoplasmic reticulum]

1169. KLMA_20657_OG_M1_M8_COPII_common_ERGLA_Sec12p_Sar1p_Sec23p_Sec24p_Erv29p COPII formation
   KLMA_20657_OG_M1_M8_COP_coated [endoplasmic reticulum] -> KLMA 20657 OG M1 M8 COP coated [cytoplasm]

1170. KLMA_20657_OG_M1_M8_COPII_common_ERGLA_Ypt1p_Uso1p_bug1p_Bet3p_Bet5p_Trs20p_Trs23p_Trs31p_Trs33p COPII fusion
   H2O [cytoplasm] + GTP [cytoplasm] + KLMA 20657 OG M1 M8 COP coated [cytoplasm] -> H+ [cytoplasm] + phosphate [cytoplasm] + GDP [cytoplasm] + KLMA 20657 OG M1 M8[Golgi] [Golgi]

1171. KLMA 20657 OG M1 M9 ERAD misfold sec Kar2p complex
   21 H2O[endoplasmic reticulum] + 21 ATP [endoplasmic reticulum] + KLMA_20657_OG_M1_M9 [endoplasmic reticulum] -> 21 H+[endoplasmic reticulum] + 21 phosphate [endoplasmic reticulum] + 21 ADP [endoplasmic reticulum] + KLMA_20657_OG_M1_M9_misf [endoplasmic reticulum]

1172. KLMA_20657_OG_M1_M9_ER demanosylation_s_ERAD3A_sec_Mns1p_complex
   H2O[endoplasmic reticulum] + KLMA_20657_OG_M1_M9_misf_G1 [endoplasmic reticulum] -> D-mannose [endoplasmic reticulum] + KLMA_20657_OG_M1_M9_misf_G2 [endoplasmic reticulum]

1173. KLMA_20657_OG_M1_M9_ERNG_FL_NG_Htm1p_Pdi1P complex ER demanosylation
   H2O[endoplasmic reticulum] + KLMA_20657_OG_M1_M9_misf_G2 [endoplasmic reticulum] -> D-mannose [endoplasmic reticulum] + KLMA_20657_OG_M1_M9_misf_G3 [endoplasmic reticulum]

1174. KLMA 20657 OG M1 M9 cycle accumulation sec acc kar2p complex
   210 H2O[endoplasmic reticulum] + 210 ATP [endoplasmic reticulum] + KLMA_20657_OG_M1_M9_misf2 [endoplasmic reticulum] -> 210 H+[endoplasmic reticulum] + 210 phosphate [endoplasmic reticulum] + 210 ADP [endoplasmic reticulum] + KLMA_20657_OG_M1_M9_misfolding_acc [endoplasmic reticulum]

1175. KLMA_20687_OG_M1_ERNG_FLI_NG_Cwh41p_complex ER Glycan trimming I
   2 H2O[endoplasmic reticulum] + KLMA_20687_OG_M1_G3M9 [endoplasmic reticulum] -> 2 D-glucose[endoplasmic reticulum] + KLMA_20687_OG_M1_G2M9 [endoplasmic reticulum]

1176. KLMA_20687_OG_M1_ERNG_FLII_NG_Rot2p_complex ER Glycan trimming II
   2 H2O[endoplasmic reticulum] + KLMA_20687_OG_M1_G2M9 [endoplasmic reticulum] -> 2 D-glucose[endoplasmic reticulum] + KLMA_20687_OG_M1_G1M9 [endoplasmic reticulum]

1177. KLMA_20687_OG_M1_ERNG_FLIII_NG_Rot2p_complex ER Glycan trimming III
   2 H2O[endoplasmic reticulum] + KLMA_20687_OG_M1_G1M9 [endoplasmic reticulum] -> 2 D-glucose[endoplasmic reticulum] + KLMA_20687_OG_M1_M9 [endoplasmic reticulum]

1178. KLMA_20687_OG_M1_ERNG_FLIV_NG_Mns1p_complex ER demanosylation I
   2 H2O[endoplasmic reticulum] + KLMA_20687_OG_M1_M9 [endoplasmic reticulum] -> 2 D-mannose [endoplasmic reticulum] + KLMA_20687_OG_M1_M8 [endoplasmic reticulum]

1179. KLMA_20687_OG_M1_M8_COPII_TransM_ERGL1B_sec_Sec12p_Sar1p_Sec23p_Sec24p_Bet1p_Bos1p_complex Pre budding complex forming for soluble proteins
   H2O[endoplasmic reticulum] + GTP [endoplasmic reticulum] + KLMA_20687_OG_M1_M8 [endoplasmic reticulum] -> H+[endoplasmic reticulum] + GDP [endoplasmic reticulum] + phosphate [endoplasmic reticulum] + KLMA_20687_OG_M1_M8_COP_coated [endoplasmic reticulum]

1180. KLMA_20687_OG_M1_M8_COPII_common_ERGLA_Sec12p_Sar1p_Sec23p_Sec24p_Erv29p COPII formation
   KLMA_20687_OG_M1_M8_COP_coated [endoplasmic reticulum] -> KLMA 20687 OG M1 M8 COP coated [cytoplasm]

1181. KLMA_20687_OG_M1_M8_COPII_common_ERGLA_Ypt1p_Uso1p_bug1p_Bet3p_Bet5p_Trs20p_Trs23p_Trs31p_Trs33p COPII fusion
   H2O [cytoplasm] + GTP [cytoplasm] + KLMA 20687 OG M1 M8 COP coated [cytoplasm] -> H+ [cytoplasm] + phosphate [cytoplasm] + GDP [cytoplasm] + KLMA 20687 OG M1 M8[Golgi] [Golgi]

1182. KLMA 20687 OG M1 M9 ERAD misfold sec Kar2p complex
   10 H2O[endoplasmic reticulum] + 10 ATP [endoplasmic reticulum] + KLMA_20687_OG_M1_M9 [endoplasmic reticulum] -> 10 H+[endoplasmic reticulum] + 10 phosphate [endoplasmic reticulum] + 10 ADP [endoplasmic reticulum] + KLMA_20687_OG_M1_M9_misf [endoplasmic reticulum]

1183. KLMA_20687_OG_M1_M9_ER demanosylation_s_ERAD3A_sec_Mns1p_complex
   2 H2O[endoplasmic reticulum] + KLMA_20687_OG_M1_M9_misf_G1 [endoplasmic reticulum] -> 2 D-mannose [endoplasmic reticulum] + KLMA_20687_OG_M1_M9_misf_G2 [endoplasmic reticulum]

1184. KLMA_20687_OG_M1_M9_ERNG_FL_NG_Htm1p_Pdi1P complex ER demanosylation
   2 H2O[endoplasmic reticulum] + KLMA_20687_OG_M1_M9_misf_G2 [endoplasmic reticulum] -> 2 D-mannose [endoplasmic reticulum] + KLMA_20687_OG_M1_M9_misf_G3 [endoplasmic reticulum]

1185. KLMA 20687 OG M1 M9 cycle accumulation sec acc kar2p complex
   100 H2O[endoplasmic reticulum] + 100 ATP [endoplasmic reticulum] + KLMA_20687_OG_M1_M9_misf2 [endoplasmic reticulum] -> 100 H+[endoplasmic reticulum] + 100 phosphate [endoplasmic reticulum] + 100 ADP [endoplasmic reticulum] + KLMA_20687_OG_M1_M9_misfolding_acc [endoplasmic reticulum]

1186. KLMA_20690_GPI_removal of the unsaturated acyl chain at the sn-2 position of diacylglycerol to form lyso-GPI_Per1p
   H2O[endoplasmic reticulum] + KLMA_20690_GPI_G2 [endoplasmic reticulum] -> oleate [endoplasmic reticulum] + KLMA_20690_GPI_G3 [endoplasmic reticulum]

1187. KLMA_20690_GPI_C26 saturated acyl chain is transferred to the sn-2 position_Gup1p
   hexacosanoyl-CoA [endoplasmic reticulum] + KLMA_20690_GPI_G3 [endoplasmic reticulum] -> H+[endoplasmic reticulum] + coenzyme A[endoplasmic reticulum] + KLMA_20690_GPI_G4 [endoplasmic reticulum]

1188. KLMA_20690_GPI_the lipid moiety is further changed to ceramide consisting of PHS with a hydroxy-C26 fatty acid_Cwh43p_Gpi7p_Mcd4p_complex
   ceramide-3(C26) [endoplasmic reticulum] + KLMA_20690_GPI_G4 [endoplasmic reticulum] -> 1,2-diacyl-sn-glycerol[endoplasmic reticulum] + KLMA_20690_GPI_G5 [endoplasmic reticulum]

1189. KLMA_20690_GPI_removes a PEtN on the second mannose_Ted1p
   H2O[endoplasmic reticulum] + KLMA_20690_GPI_G5 [endoplasmic reticulum] -> O-phosphoethanolamine [endoplasmic reticulum] + KLMA_20690_GPI_G6 [endoplasmic reticulum]

1190. KLMA_20690_GPI_G6_OG_M1_M9_ER demanosylation_s_ERAD3A_sec_Mns1p_complex
   7 H2O[endoplasmic reticulum] + KLMA_20690_GPI_G6_OG_M1_M9_misf_G1 [endoplasmic reticulum] -> 7 D-mannose [endoplasmic reticulum] + KLMA_20690_GPI_G6_OG_M1_M9_misf_G2 [endoplasmic reticulum]

1191. KLMA_20690_GPI_G6_OG_M1_M9_ERNG_FL_NG_Htm1p_Pdi1P complex ER demanosylation
   7 H2O[endoplasmic reticulum] + KLMA_20690_GPI_G6_OG_M1_M9_misf_G2 [endoplasmic reticulum] -> 7 D-mannose [endoplasmic reticulum] + KLMA_20690_GPI_G6_OG_M1_M9_misf_G3 [endoplasmic reticulum]

1192. KLMA 20690 GPI G6 OG M1 M9 GPImisfoldII
   H2O[endoplasmic reticulum] + KLMA_20690_GPI_G6_OG_M1_M9_misf_G3 [endoplasmic reticulum] -> 6-O-2-O-alpha-D-mannosyl-(1-2)-{alpha-D-mannosyl-2-O-((2-aminoethyl)phosphoryl)-(1-2)-alpha-D-mannosyl-(1-6)-2-O-((2-aminoethyl)phosphoryl)-alpha-D-mannosyl-(1-4)-alpha-D-glucosaminyl}-O-inositol-P-ceramide C (C26) [endoplasmic reticulum] + KLMA_20690_GPI_G6_OG_M1_M9_misf_G4 [endoplasmic reticulum]

1193. KLMA_40070_GPI_GPI transfer using sugar and lipid dispatched from misfolded GPI protein_GPIR_complex
   6-O-2-O-alpha-D-mannosyl-(1-2)-{alpha-D-mannosyl-2-O-((2-aminoethyl)phosphoryl)-(1-2)-alpha-D-mannosyl-(1-6)-2-O-((2-aminoethyl)phosphoryl)-alpha-D-mannosyl-(1-4)-alpha-D-glucosaminyl}-O-inositol-P-ceramide C (C26) [endoplasmic reticulum] + KLMA_40070 [endoplasmic reticulum] -> H2O[endoplasmic reticulum] + KLMA_40070_GPI_G6 [endoplasmic reticulum]

1194. KLMA_40070_GPI_G6_ERNG_NG_OSTC_complex ER N-glycosylation
   4 Glucose(3)Mannose(9)GlucoseNAc(2)-PP-dolichol [endoplasmic reticulum] + KLMA_40070_GPI_G6 [endoplasmic reticulum] -> 4 dolichyl phosphate[endoplasmic reticulum] + KLMA_40070_GPI_G6_G3M9 [endoplasmic reticulum]

1195. KLMA_40070_GPI_G6_ERNG_FLI_NG_Cwh41p_complex ER Glycan trimming I
   4 H2O[endoplasmic reticulum] + KLMA_40070_GPI_G6_G3M9 [endoplasmic reticulum] -> 4 D-glucose[endoplasmic reticulum] + KLMA_40070_GPI_G6_G2M9 [endoplasmic reticulum]

1196. KLMA_40070_GPI_G6_ERNG_FLII_NG_Rot2p_complex ER Glycan trimming II
   4 H2O[endoplasmic reticulum] + KLMA_40070_GPI_G6_G2M9 [endoplasmic reticulum] -> 4 D-glucose[endoplasmic reticulum] + KLMA_40070_GPI_G6_G1M9 [endoplasmic reticulum]

1197. KLMA_40070_GPI_G6_ERNG_FLIII_NG_Rot2p_complex ER Glycan trimming III
   4 H2O[endoplasmic reticulum] + KLMA_40070_GPI_G6_G1M9 [endoplasmic reticulum] -> 4 D-glucose[endoplasmic reticulum] + KLMA_40070_GPI_G6_M9 [endoplasmic reticulum]

1198. KLMA_40070_GPI_G6_ERNG_FLIV_NG_Mns1p_complex ER demanosylation I
   4 H2O[endoplasmic reticulum] + KLMA_40070_GPI_G6_M9 [endoplasmic reticulum] -> 4 D-mannose [endoplasmic reticulum] + KLMA_40070_GPI_G6_M8 [endoplasmic reticulum]

1199. KLMA_40070_GPI_G6_M8_COPII_GPI_ERGL1C_sec_Sec12p_Sar1p_Sec23p_Sec24p_Emp24p_Erp1p_Erp2p_Erv25p_Bos1p_Bet1p_complex Pre budding complex forming for GPI-anchored proteins
   H2O[endoplasmic reticulum] + GTP [endoplasmic reticulum] + KLMA_40070_GPI_G6_M8 [endoplasmic reticulum] -> H+[endoplasmic reticulum] + GDP [endoplasmic reticulum] + phosphate [endoplasmic reticulum] + KLMA_40070_GPI_G6_M8_GPI_G1_COP [endoplasmic reticulum]

1200. KLMA_40070_GPI_G6_M8_COPII_GPI_ERGLB_Sec13p_Sec31p_Sec16p_Sed4p_Sec5p_Sec17p COPII formation
   KLMA_40070_GPI_G6_M8_GPI_G1_COP [endoplasmic reticulum] -> KLMA 40070 GPI G6 M8 GPI G2 COP [cytoplasm]

1201. KLMA_40070_GPI_G6_M8_COPII_GPI_ERGLB_Ypt1p_Uso1p_bug1p_Bet3p_Bet5p_Trs20p_Trs23p_Trs31p_Trs33p COPII fusion
   H2O [cytoplasm] + GTP [cytoplasm] + KLMA 40070 GPI G6 M8 GPI G2 COP [cytoplasm] -> H+ [cytoplasm] + phosphate [cytoplasm] + GDP [cytoplasm] + KLMA 40070 GPI G6 M8[Golgi] [Golgi]

1202. KLMA 40070 GPI G6 M9 ERAD misfold sec Kar2p complex
   12 H2O[endoplasmic reticulum] + 12 ATP [endoplasmic reticulum] + KLMA_40070_GPI_G6_M9 [endoplasmic reticulum] -> 12 H+[endoplasmic reticulum] + 12 phosphate [endoplasmic reticulum] + 12 ADP [endoplasmic reticulum] + KLMA_40070_GPI_G6_M9_misf [endoplasmic reticulum]

1203. KLMA 20690 GPI G6 OG M1 M9 cycle accumulation sec acc kar2p complex
   150 H2O[endoplasmic reticulum] + 150 ATP [endoplasmic reticulum] + KLMA_20690_GPI_G6_OG_M1_M9_misf2 [endoplasmic reticulum] -> 150 H+[endoplasmic reticulum] + 150 phosphate [endoplasmic reticulum] + 150 ADP [endoplasmic reticulum] + KLMA_20690_GPI_G6_OG_M1_M9_misfolding_acc [endoplasmic reticulum]

1204. KLMA_20691_ERNG_FLI_NG_Cwh41p_complex ER Glycan trimming I
   2 H2O[endoplasmic reticulum] + KLMA_20691_G3M9 [endoplasmic reticulum] -> 2 D-glucose[endoplasmic reticulum] + KLMA_20691_G2M9 [endoplasmic reticulum]

1205. KLMA_20691_ERNG_FLII_NG_Rot2p_complex ER Glycan trimming II
   2 H2O[endoplasmic reticulum] + KLMA_20691_G2M9 [endoplasmic reticulum] -> 2 D-glucose[endoplasmic reticulum] + KLMA_20691_G1M9 [endoplasmic reticulum]

1206. KLMA_20691_ERNG_FLIII_NG_Rot2p_complex ER Glycan trimming III
   2 H2O[endoplasmic reticulum] + KLMA_20691_G1M9 [endoplasmic reticulum] -> 2 D-glucose[endoplasmic reticulum] + KLMA_20691_M9 [endoplasmic reticulum]

1207. KLMA_20691_ERNG_FLIV_NG_Mns1p_complex ER demanosylation I
   2 H2O[endoplasmic reticulum] + KLMA_20691_M9 [endoplasmic reticulum] -> 2 D-mannose [endoplasmic reticulum] + KLMA_20691_M8 [endoplasmic reticulum]

1208. KLMA_20691_M8_COPII_TransM_ERGL1B_sec_Sec12p_Sar1p_Sec23p_Sec24p_Bet1p_Bos1p_complex Pre budding complex forming for soluble proteins
   H2O[endoplasmic reticulum] + GTP [endoplasmic reticulum] + KLMA_20691_M8 [endoplasmic reticulum] -> H+[endoplasmic reticulum] + GDP [endoplasmic reticulum] + phosphate [endoplasmic reticulum] + KLMA_20691_M8_COP_coated [endoplasmic reticulum]

1209. KLMA_20691_M8_COPII_common_ERGLA_Sec12p_Sar1p_Sec23p_Sec24p_Erv29p COPII formation
   KLMA_20691_M8_COP_coated [endoplasmic reticulum] -> KLMA 20691 M8 COP coated [cytoplasm]

1210. KLMA_20691_M8_COPII_common_ERGLA_Ypt1p_Uso1p_bug1p_Bet3p_Bet5p_Trs20p_Trs23p_Trs31p_Trs33p COPII fusion
   H2O [cytoplasm] + GTP [cytoplasm] + KLMA 20691 M8 COP coated [cytoplasm] -> H+ [cytoplasm] + phosphate [cytoplasm] + GDP [cytoplasm] + KLMA 20691 M8[Golgi] [Golgi]

1211. KLMA 20691 M9 ERAD misfold sec Kar2p complex
   17 H2O[endoplasmic reticulum] + 17 ATP [endoplasmic reticulum] + KLMA_20691_M9 [endoplasmic reticulum] -> 17 H+[endoplasmic reticulum] + 17 phosphate [endoplasmic reticulum] + 17 ADP [endoplasmic reticulum] + KLMA_20691_M9_misf [endoplasmic reticulum]

1212. KLMA_20691_M9_ER demanosylation_s_ERAD3A_sec_Mns1p_complex
   2 H2O[endoplasmic reticulum] + KLMA_20691_M9_misf_G1 [endoplasmic reticulum] -> 2 D-mannose [endoplasmic reticulum] + KLMA_20691_M9_misf_G2 [endoplasmic reticulum]

1213. KLMA_20691_M9_ERNG_FL_NG_Htm1p_Pdi1P complex ER demanosylation
   2 H2O[endoplasmic reticulum] + KLMA_20691_M9_misf_G2 [endoplasmic reticulum] -> 2 D-mannose [endoplasmic reticulum] + KLMA_20691_M9_misf_G3 [endoplasmic reticulum]

1214. KLMA 20691 M9 cycle accumulation sec acc kar2p complex
   170 H2O[endoplasmic reticulum] + 170 ATP [endoplasmic reticulum] + KLMA_20691_M9_misf2 [endoplasmic reticulum] -> 170 H+[endoplasmic reticulum] + 170 phosphate [endoplasmic reticulum] + 170 ADP [endoplasmic reticulum] + KLMA_20691_M9_misfolding_acc [endoplasmic reticulum]

1215. KLMA 20722 ERAD misfold sec Kar2p complex
   11 H2O[endoplasmic reticulum] + 11 ATP [endoplasmic reticulum] + KLMA_20722 [endoplasmic reticulum] -> 11 H+[endoplasmic reticulum] + 11 phosphate [endoplasmic reticulum] + 11 ADP [endoplasmic reticulum] + KLMA_20722_misf [endoplasmic reticulum]

1216. KLMA 20722 cycle accumulation sec acc kar2p complex
   110 H2O[endoplasmic reticulum] + 110 ATP [endoplasmic reticulum] + KLMA_20722_misf2 [endoplasmic reticulum] -> 110 H+[endoplasmic reticulum] + 110 phosphate [endoplasmic reticulum] + 110 ADP [endoplasmic reticulum] + KLMA_20722_misfolding_acc [endoplasmic reticulum]

1217. KLMA_20722_COPII_TransM_ERGL1B_sec_Sec12p_Sar1p_Sec23p_Sec24p_Bet1p_Bos1p_complex Pre budding complex forming for soluble proteins
   H2O[endoplasmic reticulum] + GTP [endoplasmic reticulum] + KLMA_20722 [endoplasmic reticulum] -> H+[endoplasmic reticulum] + GDP [endoplasmic reticulum] + phosphate [endoplasmic reticulum] + KLMA_20722_COP_coated [endoplasmic reticulum]

1218. KLMA_20722_COPII_common_ERGLA_Sec12p_Sar1p_Sec23p_Sec24p_Erv29p COPII formation
   KLMA_20722_COP_coated [endoplasmic reticulum] -> KLMA 20722 COP coated [cytoplasm]

1219. KLMA_20722_COPII_common_ERGLA_Ypt1p_Uso1p_bug1p_Bet3p_Bet5p_Trs20p_Trs23p_Trs31p_Trs33p COPII fusion
   H2O [cytoplasm] + GTP [cytoplasm] + KLMA 20722 COP coated [cytoplasm] -> H+ [cytoplasm] + phosphate [cytoplasm] + GDP [cytoplasm] + KLMA_20722[Golgi] [Golgi]

1220. KLMA 20731 OG M1 ERAD misfold sec Kar2p complex
   5 H2O[endoplasmic reticulum] + 5 ATP [endoplasmic reticulum] + KLMA_20731_OG_M1 [endoplasmic reticulum] -> 5 H+[endoplasmic reticulum] + 5 phosphate [endoplasmic reticulum] + 5 ADP [endoplasmic reticulum] + KLMA_20731_OG_M1_misf [endoplasmic reticulum]

1221. KLMA 20731 OG M1 cycle accumulation sec acc kar2p complex
   50 H2O[endoplasmic reticulum] + 50 ATP [endoplasmic reticulum] + KLMA_20731_OG_M1_misf2 [endoplasmic reticulum] -> 50 H+[endoplasmic reticulum] + 50 phosphate [endoplasmic reticulum] + 50 ADP [endoplasmic reticulum] + KLMA_20731_OG_M1_misfolding_acc [endoplasmic reticulum]

1222. KLMA_20731_OG_M1_COPII_TransM_ERGL1B_sec_Sec12p_Sar1p_Sec23p_Sec24p_Bet1p_Bos1p_complex Pre budding complex forming for soluble proteins
   H2O[endoplasmic reticulum] + GTP [endoplasmic reticulum] + KLMA_20731_OG_M1 [endoplasmic reticulum] -> H+[endoplasmic reticulum] + GDP [endoplasmic reticulum] + phosphate [endoplasmic reticulum] + KLMA_20731_OG_M1_COP_coated [endoplasmic reticulum]

1223. KLMA_20731_OG_M1_COPII_common_ERGLA_Sec12p_Sar1p_Sec23p_Sec24p_Erv29p COPII formation
   KLMA_20731_OG_M1_COP_coated [endoplasmic reticulum] -> KLMA 20731 OG M1 COP coated [cytoplasm]

1224. KLMA_20731_OG_M1_COPII_common_ERGLA_Ypt1p_Uso1p_bug1p_Bet3p_Bet5p_Trs20p_Trs23p_Trs31p_Trs33p COPII fusion
   H2O [cytoplasm] + GTP [cytoplasm] + KLMA 20731 OG M1 COP coated [cytoplasm] -> H+ [cytoplasm] + phosphate [cytoplasm] + GDP [cytoplasm] + KLMA 20731 OG M1[Golgi] [Golgi]

1225. KLMA_20751_ERNG_FLI_NG_Cwh41p_complex ER Glycan trimming I
   6 H2O[endoplasmic reticulum] + KLMA_20751_G3M9 [endoplasmic reticulum] -> 6 D-glucose[endoplasmic reticulum] + KLMA_20751_G2M9 [endoplasmic reticulum]

1226. KLMA_20751_ERNG_FLII_NG_Rot2p_complex ER Glycan trimming II
   6 H2O[endoplasmic reticulum] + KLMA_20751_G2M9 [endoplasmic reticulum] -> 6 D-glucose[endoplasmic reticulum] + KLMA_20751_G1M9 [endoplasmic reticulum]

1227. KLMA_20751_ERNG_FLIII_NG_Rot2p_complex ER Glycan trimming III
   6 H2O[endoplasmic reticulum] + KLMA_20751_G1M9 [endoplasmic reticulum] -> 6 D-glucose[endoplasmic reticulum] + KLMA_20751_M9 [endoplasmic reticulum]

1228. KLMA_20751_ERNG_FLIV_NG_Mns1p_complex ER demanosylation I
   6 H2O[endoplasmic reticulum] + KLMA_20751_M9 [endoplasmic reticulum] -> 6 D-mannose [endoplasmic reticulum] + KLMA_20751_M8 [endoplasmic reticulum]

1229. KLMA_20751_M8_s_COPII_normal_ERGL1A_sec_Sec12p_Sar1p_Sec23p_Sec24p_Erv29p_Bet1p_Bos1p_complex Pre budding complex forming for soluble proteins
   H2O[endoplasmic reticulum] + GTP [endoplasmic reticulum] + KLMA_20751_M8 [endoplasmic reticulum] -> H+[endoplasmic reticulum] + GDP [endoplasmic reticulum] + phosphate [endoplasmic reticulum] + KLMA_20751_M8_COP_coated [endoplasmic reticulum]

1230. KLMA_20751_M8_COPII_common_ERGLA_Sec12p_Sar1p_Sec23p_Sec24p_Erv29p COPII formation
   KLMA_20751_M8_COP_coated [endoplasmic reticulum] -> KLMA 20751 M8 COP coated [cytoplasm]

1231. KLMA_20751_M8_COPII_common_ERGLA_Ypt1p_Uso1p_bug1p_Bet3p_Bet5p_Trs20p_Trs23p_Trs31p_Trs33p COPII fusion
   H2O [cytoplasm] + GTP [cytoplasm] + KLMA 20751 M8 COP coated [cytoplasm] -> H+ [cytoplasm] + phosphate [cytoplasm] + GDP [cytoplasm] + KLMA 20751 M8[Golgi] [Golgi]

1232. KLMA 20751 M9 ERAD misfold sec Kar2p complex
   13 H2O[endoplasmic reticulum] + 13 ATP [endoplasmic reticulum] + KLMA_20751_M9 [endoplasmic reticulum] -> 13 H+[endoplasmic reticulum] + 13 phosphate [endoplasmic reticulum] + 13 ADP [endoplasmic reticulum] + KLMA_20751_M9_misf [endoplasmic reticulum]

1233. KLMA_20751_M9_ER demanosylation_s_ERAD3A_sec_Mns1p_complex
   6 H2O[endoplasmic reticulum] + KLMA_20751_M9_misf_G1 [endoplasmic reticulum] -> 6 D-mannose [endoplasmic reticulum] + KLMA_20751_M9_misf_G2 [endoplasmic reticulum]

1234. KLMA_20751_M9_ERNG_FL_NG_Htm1p_Pdi1P complex ER demanosylation
   6 H2O[endoplasmic reticulum] + KLMA_20751_M9_misf_G2 [endoplasmic reticulum] -> 6 D-mannose [endoplasmic reticulum] + KLMA_20751_M9_misf_G3 [endoplasmic reticulum]

1235. KLMA 20751 M9 cycle accumulation sec acc kar2p complex
   130 H2O[endoplasmic reticulum] + 130 ATP [endoplasmic reticulum] + KLMA_20751_M9_misf2 [endoplasmic reticulum] -> 130 H+[endoplasmic reticulum] + 130 phosphate [endoplasmic reticulum] + 130 ADP [endoplasmic reticulum] + KLMA_20751_M9_misfolding_acc [endoplasmic reticulum]

1236. KLMA_20766_ERNG_FLI_NG_Cwh41p_complex ER Glycan trimming I
   3 H2O[endoplasmic reticulum] + KLMA_20766_G3M9 [endoplasmic reticulum] -> 3 D-glucose[endoplasmic reticulum] + KLMA_20766_G2M9 [endoplasmic reticulum]

1237. KLMA_20766_ERNG_FLII_NG_Rot2p_complex ER Glycan trimming II
   3 H2O[endoplasmic reticulum] + KLMA_20766_G2M9 [endoplasmic reticulum] -> 3 D-glucose[endoplasmic reticulum] + KLMA_20766_G1M9 [endoplasmic reticulum]

1238. KLMA_20766_ERNG_FLIII_NG_Rot2p_complex ER Glycan trimming III
   3 H2O[endoplasmic reticulum] + KLMA_20766_G1M9 [endoplasmic reticulum] -> 3 D-glucose[endoplasmic reticulum] + KLMA_20766_M9 [endoplasmic reticulum]

1239. KLMA_20766_ERNG_FLIV_NG_Mns1p_complex ER demanosylation I
   3 H2O[endoplasmic reticulum] + KLMA_20766_M9 [endoplasmic reticulum] -> 3 D-mannose [endoplasmic reticulum] + KLMA_20766_M8 [endoplasmic reticulum]

1240. KLMA_20766_M8_COPII_TransM_ERGL1B_sec_Sec12p_Sar1p_Sec23p_Sec24p_Bet1p_Bos1p_complex Pre budding complex forming for soluble proteins
   H2O[endoplasmic reticulum] + GTP [endoplasmic reticulum] + KLMA_20766_M8 [endoplasmic reticulum] -> H+[endoplasmic reticulum] + GDP [endoplasmic reticulum] + phosphate [endoplasmic reticulum] + KLMA_20766_M8_COP_coated [endoplasmic reticulum]

1241. KLMA_20766_M8_COPII_common_ERGLA_Sec12p_Sar1p_Sec23p_Sec24p_Erv29p COPII formation
   KLMA_20766_M8_COP_coated [endoplasmic reticulum] -> KLMA 20766 M8 COP coated [cytoplasm]

1242. KLMA_20766_M8_COPII_common_ERGLA_Ypt1p_Uso1p_bug1p_Bet3p_Bet5p_Trs20p_Trs23p_Trs31p_Trs33p COPII fusion
   H2O [cytoplasm] + GTP [cytoplasm] + KLMA 20766 M8 COP coated [cytoplasm] -> H+ [cytoplasm] + phosphate [cytoplasm] + GDP [cytoplasm] + KLMA 20766 M8[Golgi] [Golgi]

1243. KLMA 20766 M9 ERAD misfold sec Kar2p complex
   12 H2O[endoplasmic reticulum] + 12 ATP [endoplasmic reticulum] + KLMA_20766_M9 [endoplasmic reticulum] -> 12 H+[endoplasmic reticulum] + 12 phosphate [endoplasmic reticulum] + 12 ADP [endoplasmic reticulum] + KLMA_20766_M9_misf [endoplasmic reticulum]

1244. KLMA_20766_M9_ER demanosylation_s_ERAD3A_sec_Mns1p_complex
   3 H2O[endoplasmic reticulum] + KLMA_20766_M9_misf_G1 [endoplasmic reticulum] -> 3 D-mannose [endoplasmic reticulum] + KLMA_20766_M9_misf_G2 [endoplasmic reticulum]

1245. KLMA_20766_M9_ERNG_FL_NG_Htm1p_Pdi1P complex ER demanosylation
   3 H2O[endoplasmic reticulum] + KLMA_20766_M9_misf_G2 [endoplasmic reticulum] -> 3 D-mannose [endoplasmic reticulum] + KLMA_20766_M9_misf_G3 [endoplasmic reticulum]

1246. KLMA 20766 M9 cycle accumulation sec acc kar2p complex
   120 H2O[endoplasmic reticulum] + 120 ATP [endoplasmic reticulum] + KLMA_20766_M9_misf2 [endoplasmic reticulum] -> 120 H+[endoplasmic reticulum] + 120 phosphate [endoplasmic reticulum] + 120 ADP [endoplasmic reticulum] + KLMA_20766_M9_misfolding_acc [endoplasmic reticulum]

1247. KLMA_20779_OG_M1_ERNG_FLI_NG_Cwh41p_complex ER Glycan trimming I
   2 H2O[endoplasmic reticulum] + KLMA_20779_OG_M1_G3M9 [endoplasmic reticulum] -> 2 D-glucose[endoplasmic reticulum] + KLMA_20779_OG_M1_G2M9 [endoplasmic reticulum]

1248. KLMA_20779_OG_M1_ERNG_FLII_NG_Rot2p_complex ER Glycan trimming II
   2 H2O[endoplasmic reticulum] + KLMA_20779_OG_M1_G2M9 [endoplasmic reticulum] -> 2 D-glucose[endoplasmic reticulum] + KLMA_20779_OG_M1_G1M9 [endoplasmic reticulum]

1249. KLMA_20779_OG_M1_ERNG_FLIII_NG_Rot2p_complex ER Glycan trimming III
   2 H2O[endoplasmic reticulum] + KLMA_20779_OG_M1_G1M9 [endoplasmic reticulum] -> 2 D-glucose[endoplasmic reticulum] + KLMA_20779_OG_M1_M9 [endoplasmic reticulum]

1250. KLMA_20779_OG_M1_ERNG_FLIV_NG_Mns1p_complex ER demanosylation I
   2 H2O[endoplasmic reticulum] + KLMA_20779_OG_M1_M9 [endoplasmic reticulum] -> 2 D-mannose [endoplasmic reticulum] + KLMA_20779_OG_M1_M8 [endoplasmic reticulum]

Subsystem: Transport